SRR9220241.asm1 (Gibbons-Lab/2021_microbiome_course_data): Sterol Biosynthesis
Organism: an organism or community that the file does not name
4 reactions and 1 gene.
The model file names no subsystems; reactions are grouped by the subsystem or pathway that their identifiers have in BiGG, VMH, KEGG or MetaCyc, so a group may be only a fragment of its pathway.

- Coenzyme A + R Mevalonate + 2 Nicotinamide adenine dinucleotide phosphate ⇌ 2 H+ + Hydroxymethylglutaryl CoA + 2 Nicotinamide adenine dinucleotide phosphate - reduced in the cytosol. Hydroxymethylglutaryl CoA reductase (EC 1.1.1.34), no gene assigned. MetaNetX MNXR100659.
- ATP + R Mevalonate → R 5 Phosphomevalonate + ADP + H+ in the cytosol. Mevalonate kinase  atp (EC 2.7.1.36), encoded by k141_7_57. Rhea 17065, 17066; KEGG R02245; MetaNetX MNXR101495.
- R 5 Phosphomevalonate + ATP → R 5 Diphosphomevalonate + ADP in the cytosol. Phosphomevalonate kinase (EC 2.7.4.2), no gene assigned. Rhea 16341, 16342; KEGG R03245; MetaNetX MNXR103043.
- R 5 Diphosphomevalonate + ATP → ADP + CO2 + Isopentenyl diphosphate + Phosphate in the cytosol. Diphosphomevalonate decarboxylase (EC 4.1.1.33), no gene assigned. Rhea 23732, 23733; KEGG R01121; MetaNetX MNXR97776.